Path2Models BMID000000142448: Ascorbate and aldarate metabolism
Organism: Mycobacterium tuberculosis (strain ATCC 35801 / TMC 107 / Erdman)
1 reaction and 1 gene.
The model assigns no subsystems; reactions are grouped by the KEGG pathway of their KEGG reaction, so a group may be only a fragment of its pathway. Arrows are two-way because the pipeline did not curate directions.

1. UDP-glucose:NAD+ 6-oxidoreductase (MNXR24865_i), EC 1.1.1.22
   H2O + UDP-D-glucose(2-) + 2 NAD(+) <-> 3 H(+) + 2 NADH(2-) + UDP-alpha-D-glucuronate(3-)  (intracellular)
   Genes: ERDMAN_0357
   KEGG R00286